# RNA degradation - Streptococcus equi subsp. equi 4047
KEGG pathway seu03018
Organism: Streptococcus equi subsp. equi 4047 (Prokaryotes > Bacteria > Bacilli > Streptococcus)
Projected from a reference pathway through KEGG orthologs, so not all of it need apply to this organism.
Class: Genetic Information Processing > Folding, sorting and degradation

The correct processing, quality control and turnover of cellular RNA molecules are critical to many aspects in the expression of genetic information. In eukaryotes, two major pathways of mRNA decay exist and both pathways are initiated by poly(A) shortening of the mRNA. In the 5' to 3' pathway, this is followed by decapping which then permits the 5' to 3' exonucleolytic degradation of transcripts. In the 3' to 5' pathway, the exosome, a large multisubunit complex, plays a key role. The exosome exists in archaeal cells, too. In bacteria, endoribonuclease E, a key enzyme involved in RNA decay and processing, organizes a protein complex called degradosome. RNase E or R interacts with the phosphate-dependent exoribonuclease polynucleotide phosphorylase, DEAD-box helicases, and additional factors in the RNA-degrading complex.

## Genes
  SEQ_0898: enolase [K01689; EC 4.2.1.11]
  SEQ_1995: polyribonucleotide nucleotidyltransferase [K00962; EC 2.7.7.8]
  SEQ_1603: putative exoribonuclease R [K12573; EC 3.1.13.1]
  SEQ_0670: DEAD box helicase family protein [K05592; EC 5.6.2.7]
  SEQ_1781: putative phosphohydrolase [K18682; EC 3.1.-.-]
  SEQ_0357: metallo-beta-lactamase superfamily protein [K12574; EC 3.1.-.-]
  SEQ_1409: metallo-beta-lactamase superfamily protein [K12574; EC 3.1.-.-]
  SEQ_1011: 6-phosphofructokinase [K00850; EC 2.7.1.11]
  SEQ_0474: chaperone protein DnaK (heat shock protein 70) [K04043]
  SEQ_0209: 60 kDa chaperonin [K04077; EC 5.6.1.7]
